One subsystem of Clostridium_acetobutylicum_EA_2018_SEED_model (marcelo-nd/bacarena_DF), a genome-scale metabolic model of Clostridium acetobutylicum EA 2018: 5 reactions and 7 genes.
The model file names no subsystems; reactions are grouped by the subsystem or pathway that their identifiers have in BiGG, VMH, KEGG or MetaCyc, so a group may be only a fragment of its pathway.

1. dTTP:alpha-D-glucose-1-phosphate thymidylyltransferase, EC 2.7.7.24
   Glucose-1-phosphate + TTP <-> PPi + dTDPglucose  (cytosol_0)
   Genes: fig|863638.3.peg.2373

2. dTDPglucose 4,6-hydro-lyase, EC 4.2.1.46
   dTDPglucose -> H2O + dTDP-4-oxo-6-deoxy-D-glucose  (cytosol_0)
   Genes: fig|863638.3.peg.2372 or fig|863638.3.peg.822

3. dTDP-4-dehydro-6-deoxy-D-glucose 3,5-epimerase, EC 5.1.3.13
   dTDP-4-oxo-6-deoxy-D-glucose <-> dTDP-4-oxo-L-rhamnose  (cytosol_0)
   Genes: fig|863638.3.peg.2371

4. dTDP-6-deoxy-L-mannose:NADP+ 4-oxidoreductase, EC 1.1.1.133
   NADP + dTDP-rhamnose <-> NADPH + H+ + dTDP-4-oxo-L-rhamnose  (cytosol_0)
   Genes: (fig|863638.3.peg.2357 or fig|863638.3.peg.3910) or (fig|863638.3.peg.3910 or fig|863638.3.peg.2357)

5. ATP:D-glucose 6-phosphotransferase, EC 2.7.1.1, 2.7.1.2
   ATP + D-Glucose <-> ADP + H+ + D-glucose-6-phosphate  (cytosol_0)
   Genes: fig|863638.3.peg.2651

Subsystem: Streptomycin biosynthesis